A KEGG organism pathway
Organism: Chlamydia trachomatis B/Jali20/OT (Prokaryotes > Bacteria > Chlamydiota > Chlamydia)
The steps and any description are KEGG's general ones. This genome's genes are matched to them by orthology.

## Reactions
* L-Selenocysteine => L-Alanine + Hydrogen selenide. L-Selenocysteine + Reduced acceptor <=> Hydrogen selenide + L-Alanine + Acceptor (R03599, EC 4.4.1.16). Catalysed by cysteine desulfurase / selenocysteine lyase: sufS (JALI_6921).
* L-Selenomethionine => Selenomethionyl-tRNA(Met). ATP + L-Selenomethionine + tRNA(Met) <=> AMP + Diphosphate + Selenomethionyl-tRNA(Met) (R04773, EC 6.1.1.10). Catalysed by methionyl-tRNA synthetase: metG (JALI_0321).
* Selenite => Hydrogen selenide. Hydrogen selenide + 3 NADP+ + 3 H2O <=> Selenite + 3 NADPH + 5 H+ (R03596, EC 1.8.1.9). Catalysed by thioredoxin reductase (NADPH): trxB (JALI_0981).
* Methylselenic acid => Methaneselenol. 2 NADPH + 2 H+ + Methylselenic acid <=> 2 NADP+ + 2 H2O + Methaneselenol (R09372, EC 1.8.1.9). Catalysed by thioredoxin reductase (NADPH): trxB.

This pathway is Selenocompound metabolism - Chlamydia trachomatis B/Jali20/OT.
KEGG pathway ctj00450
Class: Metabolism > Metabolism of other amino acids
